SRR9220303.asm1 (Gibbons-Lab/2021_microbiome_course_data): Transport, Inner Membrane (part 2 of 2)
Organism: an organism or community that the file does not name
198 reactions and 98 genes.
The model file names no subsystems; reactions are grouped by the subsystem or pathway that their identifiers have in BiGG, VMH, KEGG or MetaCyc, so a group may be only a fragment of its pathway.

103. S-methylmethionine permease (periplasm)
   H+ [periplasm] + S-Methyl-L-methionine [periplasm] -> H+ [cytosol] + S-Methyl-L-methionine [cytosol]
   Genes: k141_59_14

104. Ammonium transport out via K+ antiport (periplasm)
   Potassium [cytosol] + Ammonium [periplasm] -> Potassium [periplasm] + Ammonium [cytosol]
   Genes: k141_39_95

105. Nitrate transport via ABC system (periplasm), EC 3.6.3.26
   ATP [cytosol] + H2O [cytosol] + Nitrate [periplasm] -> ADP [cytosol] + H+ [cytosol] + Nitrate [cytosol] + Phosphate [cytosol]
   Genes: k141_49_15 or (k141_20_125 and k141_49_15)

106. Ornithine transport via ABC system (periplasm), EC 3.6.3.21
   ATP [cytosol] + H2O [cytosol] + Ornithine [periplasm] -> ADP [cytosol] + H+ [cytosol] + Ornithine [cytosol] + Phosphate [cytosol]
   Genes: k141_75_126 or (k141_54_5 and k141_75_126) or (k141_54_5 and k141_54_6 and k141_75_126) or (k141_14_14 and k141_43_42 and k141_43_45 and k141_54_5)

107. Phosphatidate transport via ABC system (n-C12:0, periplasm)
   ATP [cytosol] + H2O [cytosol] + 1,2-didodecanoyl-sn-glycerol 3-phosphate [cytosol] -> ADP [cytosol] + H+ [cytosol] + 1,2-didodecanoyl-sn-glycerol 3-phosphate [periplasm] + Phosphate [cytosol]
   Genes: k141_32_9

108. Phosphatidate transport via ABC system (n-C14:0, periplasm)
   ATP [cytosol] + H2O [cytosol] + 1,2-ditetradecanoyl-sn-glycerol 3-phosphate [cytosol] -> ADP [cytosol] + H+ [cytosol] + 1,2-ditetradecanoyl-sn-glycerol 3-phosphate [periplasm] + Phosphate [cytosol]
   Genes: k141_32_9

109. Phosphatidate transport via ABC system (n-C14:1, periplasm)
   ATP [cytosol] + H2O [cytosol] + 1,2-ditetradec-7-enoyl-sn-glycerol 3-phosphate [cytosol] -> ADP [cytosol] + H+ [cytosol] + 1,2-ditetradec-7-enoyl-sn-glycerol 3-phosphate [periplasm] + Phosphate [cytosol]
   Genes: k141_32_9

110. Phosphatidate transport via ABC system (n-C16:0, periplasm)
   ATP [cytosol] + H2O [cytosol] + 1,2-dihexadecanoyl-sn-glycerol 3-phosphate [cytosol] -> ADP [cytosol] + H+ [cytosol] + 1,2-dihexadecanoyl-sn-glycerol 3-phosphate [periplasm] + Phosphate [cytosol]
   Genes: k141_32_9

111. Phosphatidate transport via ABC system (n-C16:1, periplasm)
   ATP [cytosol] + H2O [cytosol] + 1,2-dihexadec-9-enoyl-sn-glycerol 3-phosphate [cytosol] -> ADP [cytosol] + H+ [cytosol] + 1,2-dihexadec-9-enoyl-sn-glycerol 3-phosphate [periplasm] + Phosphate [cytosol]
   Genes: k141_32_9

112. Phosphatidate transport via ABC system (n-C18:0, periplasm)
   ATP [cytosol] + H2O [cytosol] + 1,2-dioctadecanoyl-sn-glycerol 3-phosphate [cytosol] -> ADP [cytosol] + H+ [cytosol] + 1,2-dioctadecanoyl-sn-glycerol 3-phosphate [periplasm] + Phosphate [cytosol]
   Genes: k141_32_9

113. Phosphatidate transport via ABC system (n-C18:1, periplasm)
   ATP [cytosol] + H2O [cytosol] + 1,2-dioctadec-11-enoyl-sn-glycerol 3-phosphate [cytosol] -> ADP [cytosol] + H+ [cytosol] + 1,2-dioctadec-11-enoyl-sn-glycerol 3-phosphate [periplasm] + Phosphate [cytosol]
   Genes: k141_32_9

114. Phosphatidylethanolamine transport via ABC system (n-C12:0, periplasm)
   ATP [cytosol] + H2O [cytosol] + Phosphatidylethanolamine (didodecanoyl, n-C12:0) [cytosol] -> ADP [cytosol] + H+ [cytosol] + Phosphatidylethanolamine (didodecanoyl, n-C12:0) [periplasm] + Phosphate [cytosol]
   Genes: k141_32_9

115. Phosphatidylethanolamine transport via ABC system (n-C14:0, periplasm)
   ATP [cytosol] + H2O [cytosol] + Phosphatidylethanolamine (ditetradecanoyl, n-C14:0) [cytosol] -> ADP [cytosol] + H+ [cytosol] + Phosphatidylethanolamine (ditetradecanoyl, n-C14:0) [periplasm] + Phosphate [cytosol]
   Genes: k141_32_9

116. Phosphatidylethanolamine transport via ABC system (n-C14:1, periplasm)
   ATP [cytosol] + H2O [cytosol] + Phosphatidylethanolamine (ditetradec-7-enoyl, n-C14:1) [cytosol] -> ADP [cytosol] + H+ [cytosol] + Phosphatidylethanolamine (ditetradec-7-enoyl, n-C14:1) [periplasm] + Phosphate [cytosol]
   Genes: k141_32_9

117. Phosphatidylethanolamine transport via ABC system (n-C16:0, periplasm)
   ATP [cytosol] + H2O [cytosol] + Phosphatidylethanolamine (dihexadecanoyl, n-C16:0) [cytosol] -> ADP [cytosol] + H+ [cytosol] + Phosphatidylethanolamine (dihexadecanoyl, n-C16:0) [periplasm] + Phosphate [cytosol]
   Genes: k141_32_9

118. Phosphatidylethanolamine transport via ABC system (n-C16:1, periplasm)
   ATP [cytosol] + H2O [cytosol] + Phosphatidylethanolamine (dihexadec-9enoyl, n-C16:1) [cytosol] -> ADP [cytosol] + H+ [cytosol] + Phosphatidylethanolamine (dihexadec-9enoyl, n-C16:1) [periplasm] + Phosphate [cytosol]
   Genes: k141_32_9

119. Phosphatidylethanolamine transport via ABC system (n-C18:0, periplasm)
   ATP [cytosol] + H2O [cytosol] + Phosphatidylethanolamine (dioctadecanoyl, n-C18:0) [cytosol] -> ADP [cytosol] + H+ [cytosol] + Phosphatidylethanolamine (dioctadecanoyl, n-C18:0) [periplasm] + Phosphate [cytosol]
   Genes: k141_32_9

120. Phosphatidylethanolamine transport via ABC system (n-C18:1, periplasm)
   ATP [cytosol] + H2O [cytosol] + Phosphatidylethanolamine (dioctadec-11-enoyl, n-C18:1) [cytosol] -> ADP [cytosol] + H+ [cytosol] + Phosphatidylethanolamine (dioctadec-11-enoyl, n-C18:1) [periplasm] + Phosphate [cytosol]
   Genes: k141_32_9

121. Phosphatidylglycerol transport via ABC system (n-C12:0, periplasm)
   ATP [cytosol] + H2O [cytosol] + Phosphatidylglycerol (didodecanoyl, n-C12:0) [cytosol] -> ADP [cytosol] + H+ [cytosol] + Phosphatidylglycerol (didodecanoyl, n-C12:0) [periplasm] + Phosphate [cytosol]
   Genes: k141_32_9

122. Phosphatidylglycerol transport via ABC system (n-C14:0, periplasm)
   ATP [cytosol] + H2O [cytosol] + Phosphatidylglycerol (ditetradecanoyl, n-C14:0) [cytosol] -> ADP [cytosol] + H+ [cytosol] + Phosphatidylglycerol (ditetradecanoyl, n-C14:0) [periplasm] + Phosphate [cytosol]
   Genes: k141_32_9

123. Phosphatidylglycerol transport via ABC system (n-C14:1, periplasm)
   ATP [cytosol] + H2O [cytosol] + Phosphatidylglycerol (ditetradec-7-enoyl, n-C14:1) [cytosol] -> ADP [cytosol] + H+ [cytosol] + Phosphatidylglycerol (ditetradec-7-enoyl, n-C14:1) [periplasm] + Phosphate [cytosol]
   Genes: k141_32_9

124. Phosphatidylglycerol transport via ABC system (n-C16:0, periplasm)
   ATP [cytosol] + H2O [cytosol] + Phosphatidylglycerol (dihexadecanoyl, n-C16:0) [cytosol] -> ADP [cytosol] + H+ [cytosol] + Phosphatidylglycerol (dihexadecanoyl, n-C16:0) [periplasm] + Phosphate [cytosol]
   Genes: k141_32_9

125. Phosphatidylglycerol transport via ABC system (n-C16:1, periplasm)
   ATP [cytosol] + H2O [cytosol] + Phosphatidylglycerol (dihexadec-9-enoyl, n-C16:1) [cytosol] -> ADP [cytosol] + H+ [cytosol] + Phosphatidylglycerol (dihexadec-9-enoyl, n-C16:1) [periplasm] + Phosphate [cytosol]
   Genes: k141_32_9

126. Phosphatidylglycerol transport via ABC system (n-C18:0, periplasm)
   ATP [cytosol] + H2O [cytosol] + Phosphatidylglycerol (dioctadecanoyl, n-C18:0) [cytosol] -> ADP [cytosol] + H+ [cytosol] + Phosphatidylglycerol (dioctadecanoyl, n-C18:0) [periplasm] + Phosphate [cytosol]
   Genes: k141_32_9

127. Phosphatidylglycerol transport via ABC system (n-C18:1, periplasm)
   ATP [cytosol] + H2O [cytosol] + Phosphatidylglycerol (dioctadec-11-enoyl, n-C18:1) [cytosol] -> ADP [cytosol] + H+ [cytosol] + Phosphatidylglycerol (dioctadec-11-enoyl, n-C18:1) [periplasm] + Phosphate [cytosol]
   Genes: k141_32_9

128. Phosphatidylglycerophosphate transport via ABC system (n-C12:0, periplasm)
   ATP [cytosol] + H2O [cytosol] + Phosphatidylglycerophosphate (didodecanoyl, n-C12:0) [cytosol] -> ADP [cytosol] + H+ [cytosol] + Phosphatidylglycerophosphate (didodecanoyl, n-C12:0) [periplasm] + Phosphate [cytosol]
   Genes: k141_32_9

129. Phosphatidylglycerophosphate transport via ABC system (n-C14:0, periplasm)
   ATP [cytosol] + H2O [cytosol] + Phosphatidylglycerophosphate (ditetradecanoyl, n-C14:0) [cytosol] -> ADP [cytosol] + H+ [cytosol] + Phosphatidylglycerophosphate (ditetradecanoyl, n-C14:0) [periplasm] + Phosphate [cytosol]
   Genes: k141_32_9

130. Phosphatidylglycerophosphate transport via ABC system (n-C14:1, periplasm)
   ATP [cytosol] + H2O [cytosol] + Phosphatidylglycerophosphate (ditetradec-7-enoyl, n-C14:1) [cytosol] -> ADP [cytosol] + H+ [cytosol] + Phosphatidylglycerophosphate (ditetradec-7-enoyl, n-C14:1) [periplasm] + Phosphate [cytosol]
   Genes: k141_32_9

131. Phosphatidylglycerophosphate transport via ABC system (n-C16:0, periplasm)
   ATP [cytosol] + H2O [cytosol] + Phosphatidylglycerophosphate (dihexadecanoyl, n-C16:0) [cytosol] -> ADP [cytosol] + H+ [cytosol] + Phosphatidylglycerophosphate (dihexadecanoyl, n-C16:0) [periplasm] + Phosphate [cytosol]
   Genes: k141_32_9

132. Phosphatidylglycerophosphate transport via ABC system (n-C16:1, periplasm)
   ATP [cytosol] + H2O [cytosol] + Phosphatidylglycerophosphate (dihexadec-9-enoyl, n-C16:1) [cytosol] -> ADP [cytosol] + H+ [cytosol] + Phosphatidylglycerophosphate (dihexadec-9-enoyl, n-C16:1) [periplasm] + Phosphate [cytosol]
   Genes: k141_32_9

133. Phosphatidylglycerophosphate transport via ABC system (n-C18:0, periplasm)
   ATP [cytosol] + H2O [cytosol] + Phosphatidylglycerophosphate (dioctadecanoyl, n-C18:0) [cytosol] -> ADP [cytosol] + H+ [cytosol] + Phosphatidylglycerophosphate (dioctadecanoyl, n-C18:0) [periplasm] + Phosphate [cytosol]
   Genes: k141_32_9

134. Phosphatidylglycerophosphate transport via ABC system (n-C18:1, periplasm)
   ATP [cytosol] + H2O [cytosol] + Phosphatidylglycerophosphate (dioctadec-11-enoyl, n-C18:1) [cytosol] -> ADP [cytosol] + H+ [cytosol] + Phosphatidylglycerophosphate (dioctadec-11-enoyl, n-C18:1) [periplasm] + Phosphate [cytosol]
   Genes: k141_32_9

135. L-phenylalanine reversible transport via proton symport (periplasm)
   H+ [periplasm] + L-Phenylalanine [periplasm] -> H+ [cytosol] + L-Phenylalanine [cytosol]
   Genes: k141_31_17

136. Na+/Propionate symporter (periplasm)
   Sodium [periplasm] + Propionate (n-C3:0) [periplasm] -> Sodium [cytosol] + Propionate (n-C3:0) [cytosol]
   Genes: k141_10_8

137. L-proline transport via ABC system (periplasm)
   ATP [cytosol] + H2O [cytosol] + L-Proline [periplasm] -> ADP [cytosol] + H+ [cytosol] + Phosphate [cytosol] + L-Proline [cytosol]
   Genes: k141_31_8 or k141_75_142 or (k141_14_15 and k141_14_17 and k141_43_43) or (k141_74_43 and k141_74_44 and k141_74_45 and k141_74_46)

138. L-proline reversible transport via proton symport (periplasm)
   H+ [periplasm] + L-Proline [periplasm] -> H+ [cytosol] + L-Proline [cytosol]
   Genes: k141_14_25 or k141_31_17

139. Na+/Proline-L symporter (periplasm)
   Sodium [periplasm] + L-Proline [periplasm] -> Sodium [cytosol] + L-Proline [cytosol]
   Genes: k141_10_8

140. Putrescine transport via ABC system (periplasm), EC 3.6.3.31
   ATP [cytosol] + H2O [cytosol] + Putrescine [periplasm] -> ADP [cytosol] + H+ [cytosol] + Phosphate [cytosol] + Putrescine [cytosol]
   Genes: k141_20_84 or k141_54_12 or k141_65_9 or k141_73_1 or (k141_1_64 and k141_20_84) or (k141_20_166 and k141_20_84)

141. Putrescine transport in via proton symport
   H+ [periplasm] + Putrescine [periplasm] -> H+ [cytosol] + Putrescine [cytosol]
   Genes: k141_75_156

142. Quinate transport (periplasm)
   Quinate [periplasm] <-> Quinate [cytosol]

143. Quinateproton symport transport
   H+ [periplasm] + Quinate [periplasm] -> H+ [cytosol] + Quinate [cytosol]
   Genes: k141_39_8

144. R 3 Hydroxy acid transport diffusion C142   periplasm
   3 hydroxy 5Z 8Z tetradecedienic acid [periplasm] <-> 3 hydroxy 5Z 8Z tetradecedienic acid [cytosol]

145. D-ribose transport via ABC system (periplasm), EC 3.6.3.17
   ATP [cytosol] + H2O [cytosol] + D-Ribose [periplasm] -> ADP [cytosol] + H+ [cytosol] + Phosphate [cytosol] + D-Ribose [cytosol]
   Genes: k141_74_12 or (k141_14_1 and k141_74_12) or (k141_14_1 and k141_14_2 and k141_14_4) or (k141_14_2 and k141_14_3 and k141_14_4) or (k141_14_2 and k141_14_4 and k141_74_12) or (k141_14_2 and k141_20_168 and k141_32_15) or (k141_14_1 and k141_14_2 and k141_14_3 and k141_14_4)

146. Salmochelin S4 transport via ABC system periplasm
   ATP [cytosol] + H2O [cytosol] + Salmochelin-S4 [cytosol] -> ADP [cytosol] + H+ [cytosol] + Phosphate [cytosol] + Salmochelin-S4 [periplasm]
   Genes: k141_32_8

147. Shikimate transport in via proton symport (periplasm)
   H+ [periplasm] + Shikimate [periplasm] -> H+ [cytosol] + Shikimate [cytosol]
   Genes: k141_39_8

148. Sulfite transport via ABC system (periplasm)
   ATP [cytosol] + H2O [cytosol] + Sulfite [periplasm] -> ADP [cytosol] + H+ [cytosol] + Phosphate [cytosol] + Sulfite [cytosol]
   Genes: k141_20_84 or (k141_1_64 and k141_20_84)

149. Sucrose transport via PEP:Pyr  (periplasm)
   Phosphoenolpyruvate [cytosol] + Sucrose [periplasm] -> Pyruvate [cytosol] + Sucrose 6-phosphate [cytosol]
   Genes: k141_20_7 or k141_22_108

150. Trinitrotoluene transport via diffusion  periplasm to cytosol  irreversible
   2 4 6 Trinitrotoluene [periplasm] -> 2 4 6 Trinitrotoluene [cytosol]

151. Trehalose transport via PEP:Pyr PTS (periplasm), EC 2.7.1.69
   Phosphoenolpyruvate [cytosol] + Trehalose [periplasm] -> Pyruvate [cytosol] + Alpha,alpha'-Trehalose 6-phosphate [cytosol]
   Genes: k141_20_7

152. L-tryptophan reversible transport via proton symport (periplasm)
   H+ [periplasm] + L-Tryptophan [periplasm] -> H+ [cytosol] + L-Tryptophan [cytosol]
   Genes: k141_31_17

153. L-tyrosine reversible transport via proton symport (periplasm)
   H+ [periplasm] + L-Tyrosine [periplasm] -> H+ [cytosol] + L-Tyrosine [cytosol]
   Genes: k141_31_17

154. UHBZ1t LPAREN pp RPAREN
   4-Hydroxybenzoate [periplasm] + H+ [periplasm] -> 4-Hydroxybenzoate [cytosol] + H+ [cytosol]
   Genes: k141_1_8

155. Uric acid transporter
   H+ [periplasm] + Urate [periplasm] -> H+ [cytosol] + Urate [cytosol]
   Genes: k141_61_78

156. Uracil transport in via proton symport (periplasm)
   H+ [periplasm] + Uracil [periplasm] -> H+ [cytosol] + Uracil [cytosol]
   Genes: k141_61_57 or k141_61_78

157. Urea transport via facilitate diffusion (periplasm)
   Urea [periplasm] <-> Urea [cytosol]
   Genes: k141_20_8

158. Xanthine transport in via proton symport (periplasm)
   H+ [periplasm] + Xanthine [periplasm] -> H+ [cytosol] + Xanthine [cytosol]
   Genes: k141_61_57 or k141_61_78

159. D-xylose transport via ABC system (periplasm)
   ATP [cytosol] + H2O [cytosol] + D-Xylose [periplasm] -> ADP [cytosol] + H+ [cytosol] + Phosphate [cytosol] + D-Xylose [cytosol]
   Genes: (k141_74_12 and k141_74_13) or (k141_74_11 and k141_74_12 and k141_74_13)

160. D-xylose transport in via proton symport (periplasm)
   H+ [periplasm] + D-Xylose [periplasm] -> H+ [cytosol] + D-Xylose [cytosol]
   Genes: k141_22_107

161. Autoinducer-2 ABC transporter
   ATP [cytosol] + H2O [cytosol] + (2R,4S)-2-methyl-2,3,3,4-tetrahydroxytetrahydrofuran [periplasm] -> ADP [cytosol] + H+ [cytosol] + (2R,4S)-2-methyl-2,3,3,4-tetrahydroxytetrahydrofuran [cytosol] + Phosphate [cytosol]
   Genes: k141_14_1 and k141_6_9

162. Quorum signal AI-2 exporter
   (2R,4S)-2-methyl-2,3,3,4-tetrahydroxytetrahydrofuran [cytosol] -> (2R,4S)-2-methyl-2,3,3,4-tetrahydroxytetrahydrofuran [periplasm]

163. Arsenate reversible transport via symport (periplasm)
   Arsenate [periplasm] + H+ [periplasm] -> Arsenate [cytosol] + H+ [cytosol]
   Genes: k141_61_63

164. Arsenate transporter via sodium antiport (periplasm)
   Arsenate [cytosol] + Sodium [periplasm] -> Arsenate [periplasm] + Sodium [cytosol]
   Genes: k141_61_3

165. D-carnitine transport via ABC system (periplasm)
   ATP [cytosol] + D-Carnitine [periplasm] + H2O [cytosol] -> ADP [cytosol] + D-Carnitine [cytosol] + H+ [cytosol] + Phosphate [cytosol]
   Genes: k141_31_8

166. L-carnitine/D-carnitine antiporter (periplasm)
   D-Carnitine [cytosol] + L-Carnitine [periplasm] -> D-Carnitine [periplasm] + L-Carnitine [cytosol]

167. D-carnitine outward transport (H+ antiport)
   D-Carnitine [periplasm] + H+ [periplasm] -> D-Carnitine [cytosol] + H+ [cytosol]
   Genes: k141_14_25

168. Chromate transport via ABC system (periplasm)
   ATP [cytosol] + Chromate [periplasm] + H2O [cytosol] -> ADP [cytosol] + Chromate [cytosol] + H+ [cytosol] + Phosphate [cytosol]
   Genes: k141_20_84 or (k141_1_64 and k141_20_84)

169. Chromate transport out via proton antiport (cytoplasm to periplasm)
   Chromate [cytosol] + H+ [periplasm] -> Chromate [periplasm] + H+ [cytosol]

170. L-cysteine export via ABC system (cytoplasm to periplasm), EC 3.6.3.21
   ATP [cytosol] + L-Cysteine [cytosol] + H2O [cytosol] -> ADP [cytosol] + L-Cysteine [periplasm] + H+ [cytosol] + Phosphate [cytosol]
   Genes: k141_20_161 or (k141_20_161 and k141_22_18) or (k141_20_161 and k141_32_9)

171. L-cysteine uptake via ABC system (periplasm), EC 3.6.3.21
   ATP [cytosol] + L-Cysteine [periplasm] + H2O [cytosol] -> ADP [cytosol] + L-Cysteine [cytosol] + H+ [cytosol] + Phosphate [cytosol]
   Genes: (k141_43_42 and k141_43_44 and k141_43_45) or (k141_43_44 and k141_43_45 and k141_54_6)

172. D-arabinose transport via ABC system (periplasm)
   D Arabinose [periplasm] + ATP [cytosol] + H2O [cytosol] -> ADP [cytosol] + D Arabinose [cytosol] + H+ [cytosol] + Phosphate [cytosol]
   Genes: k141_74_12 or k141_74_9

173. D-arabinose transport via proton antiport (periplasm)
   D Arabinose [cytosol] + H+ [periplasm] -> D Arabinose [periplasm] + H+ [cytosol]

174. D-arabinose transport via proton symport (periplasm)
   D Arabinose [periplasm] + H+ [periplasm] -> D Arabinose [cytosol] + H+ [cytosol]
   Genes: k141_22_107

175. Glycine betaine transport via ABC system (periplasm)
   ATP [cytosol] + Glycine betaine [periplasm] + H2O [cytosol] -> ADP [cytosol] + Glycine betaine [cytosol] + H+ [cytosol] + Phosphate [cytosol]
   Genes: k141_6_13

176. Glycine betaine transport via proton antiport (periplasm)
   Glycine betaine [cytosol] + H+ [periplasm] -> Glycine betaine [periplasm] + H+ [cytosol]

177. Glycine betaine transport via proton symport (periplasm)
   Glycine betaine [periplasm] + H+ [periplasm] -> Glycine betaine [cytosol] + H+ [cytosol]
   Genes: k141_14_25

178. Glycine transport in via proton symport (periplasm)
   Glycine [periplasm] + H+ [periplasm] -> Glycine [cytosol] + H+ [cytosol]
   Genes: k141_31_21

179. Glycine transport via facillitated diffusion
   Glycine [cytosol] <-> Glycine [periplasm]
   Genes: k141_20_8

180. Glutathione export via ABC system (cytoplasm to periplasm)
   ATP [cytosol] + Reduced glutathione [cytosol] + H2O [cytosol] -> ADP [cytosol] + Reduced glutathione [periplasm] + H+ [cytosol] + Phosphate [cytosol]
   Genes: k141_20_161 or k141_32_9 or (k141_20_161 and k141_22_18) or (k141_20_161 and k141_32_9)

181. Reduced glutathione via ABC system (periplasm)
   ATP [cytosol] + Reduced glutathione [periplasm] + H2O [cytosol] -> ADP [cytosol] + Reduced glutathione [cytosol] + H+ [cytosol] + Phosphate [cytosol]
   Genes: (k141_1_38 and k141_8_23 and k141_8_24) or (k141_1_1 and k141_1_38 and k141_8_23 and k141_8_24)

182. L-isoleucine transport via ABC system (periplasm)
   ATP [cytosol] + H2O [cytosol] + L-Isoleucine [periplasm] -> ADP [cytosol] + H+ [cytosol] + L-Isoleucine [cytosol] + Phosphate [cytosol]
   Genes: (k141_14_15 and k141_14_17 and k141_43_43) or (k141_74_43 and k141_74_44 and k141_74_45 and k141_74_46)

183. L-isoleucine transport out via proton antiport (periplasm)
   H+ [periplasm] + L-Isoleucine [cytosol] -> H+ [cytosol] + L-Isoleucine [periplasm]
   Genes: k141_22_41

184. L-isoleucine reversible transport via proton symport (periplasm)
   H+ [periplasm] + L-Isoleucine [periplasm] -> H+ [cytosol] + L-Isoleucine [cytosol]
   Genes: k141_13_45

185. L-leucine transport via ABC system (periplasm)
   ATP [cytosol] + H2O [cytosol] + L-Leucine [periplasm] -> ADP [cytosol] + H+ [cytosol] + L-Leucine [cytosol] + Phosphate [cytosol]
   Genes: (k141_14_15 and k141_14_17 and k141_43_43) or (k141_74_43 and k141_74_44 and k141_74_45 and k141_74_46)

186. L-leucine transport out via proton antiport (periplasm)
   H+ [periplasm] + L-Leucine [cytosol] -> H+ [cytosol] + L-Leucine [periplasm]
   Genes: k141_22_41

187. L-leucine reversible transport via proton symport (periplasm)
   H+ [periplasm] + L-Leucine [periplasm] -> H+ [cytosol] + L-Leucine [cytosol]
   Genes: k141_13_45

188. L-methionine transport via ABC system (periplasm)
   ATP [cytosol] + H2O [cytosol] + L-Methionine [periplasm] -> ADP [cytosol] + H+ [cytosol] + L-Methionine [cytosol] + Phosphate [cytosol]
   Genes: (k141_61_10 and k141_61_9) or (k141_61_8 and k141_61_9) or (k141_14_15 and k141_14_17 and k141_43_43)

189. L-methionine tranport out via proton antiport (periplasm)
   H+ [periplasm] + L-Methionine [cytosol] -> H+ [cytosol] + L-Methionine [periplasm]
   Genes: k141_22_41

190. Manganese transport in via permease (no H+)
   Manganese [cytosol] -> Manganese [periplasm]
   Genes: k141_20_29

191. Manganese (Mn+2) transport in via proton symport (periplasm)
   H+ [periplasm] + Manganese [periplasm] -> H+ [cytosol] + Manganese [cytosol]
   Genes: k141_20_172 or k141_75_45

192. Spermidine transport via ABC system (periplasm), EC 3.6.3.31
   ATP [cytosol] + H2O [cytosol] + Spermidine [periplasm] -> ADP [cytosol] + H+ [cytosol] + Phosphate [cytosol] + Spermidine [cytosol]
   Genes: k141_20_84 or k141_73_1 or (k141_1_64 and k141_20_84) or (k141_20_166 and k141_20_84)

193. Spermidine transport out via proton antiport (periplasm)
   H+ [periplasm] + Spermidine [cytosol] -> H+ [cytosol] + Spermidine [periplasm]

194. L-threonine transport via ABC system (periplasm)
   ATP [cytosol] + H2O [cytosol] + L-Threonine [periplasm] -> ADP [cytosol] + H+ [cytosol] + Phosphate [cytosol] + L-Threonine [cytosol]
   Genes: k141_74_43 and k141_74_44 and k141_74_45 and k141_74_46

195. L-threonine efflux transport via proton antiport (periplasm)
   H+ [periplasm] + L-Threonine [cytosol] -> H+ [cytosol] + L-Threonine [periplasm]
   Genes: k141_22_45

196. L-valine transport via ABC system (periplasm)
   ATP [cytosol] + H2O [cytosol] + L-Valine [periplasm] -> ADP [cytosol] + H+ [cytosol] + Phosphate [cytosol] + L-Valine [cytosol]
   Genes: (k141_14_15 and k141_14_17 and k141_43_43) or (k141_74_43 and k141_74_44 and k141_74_45 and k141_74_46)

197. L-valine transport out via proton antiport (periplasm)
   H+ [periplasm] + L-Valine [cytosol] -> H+ [cytosol] + L-Valine [periplasm]
   Genes: k141_22_41

198. L-valine reversible transport via proton symport (periplasm)
   H+ [periplasm] + L-Valine [periplasm] -> H+ [cytosol] + L-Valine [cytosol]
   Genes: k141_13_45